Phospholipid Biosynthesis in Saccharomyces cerevisiae
Subsystem of Lahtvee2016 - Automatically generated model for S. cerevisiae - ref1 (BioModels MODEL1511100018), a genome-scale metabolic model of Saccharomyces cerevisiae. It holds 4 reactions.

1. inositol-1,4,5-triphosphate 6-kinase, nucleus
   ATP + 1D-myo-inositol 1,4,5-trisphosphate <-> ADP + 1D-myo-inositol 1,4,5,6-tetrakisphosphate  (cytosol)

2. inositol-1,4,5,6- tetrakisphosphate 3-kinase, nucleus
   ATP + 1D-myo-inositol 1,4,5,6-tetrakisphosphate <-> ADP + 1D-myo-inositol 1,3,4,5,6-pentakisphosphate  (cytosol)

3. inositol-1,3,4,5-triphosphate 6-kinase, nucleus
   ATP + 1D-myo-inositol 1,3,4,5-tetrakisphosphate <-> ADP + 1D-myo-inositol 1,3,4,5,6-pentakisphosphate  (cytosol)

4. inositol-1,4,5-trisphosphate 3-kinase, nucleus
   ATP + 1D-myo-inositol 1,4,5-trisphosphate <-> ADP + 1D-myo-inositol 1,3,4,5-tetrakisphosphate  (cytosol)